One subsystem of v4.1.2 (Halion1/dFBA-Y.lipo), a genome-scale metabolic model of Yarrowia lipolytica: 25 reactions and 24 genes.

1. acetyl-CoA C-acetyltransferase, EC 2.3.1.9
   2 acetyl-CoA → acetoacetyl-CoA + CoA  (cytoplasm)
   Genes: YALI0B08536g or YALI0E11099g

2. acetyl-CoA C-acetyltransferase, EC 2.3.1.9
   2 acetyl-CoA → acetoacetyl-CoA + CoA  (mitochondrion)
   Genes: YALI0B08536g or YALI0E11099g

3. aldehyde dehydrogenase (acetylaldehyde, NAD), EC 1.2.1.5
   acetaldehyde + H2O + NAD → acetate + 2 H+ + NADH  (mitochondrion)
   Genes: YALI0C03025g or YALI0D07942g or YALI0E00264g or YALI0F04444g
   Evidence: PMID 15256563
   KEGG R00710
   Note: Reaction included due to orthology with S. cerevisiae gene, added by getModelFromHomology

4. aldehyde dehydrogenase (acetylaldehyde, NADP), EC 1.2.1.5
   acetaldehyde + H2O + NADP(+) → acetate + 2 H+ + NADPH  (mitochondrion)
   Genes: YALI0C03025g or YALI0D07942g or YALI0E00264g or YALI0F04444g
   Evidence: PMID 15256563
   KEGG R00711
   Note: Reaction included due to orthology with S. cerevisiae gene, added by getModelFromHomology

5. aldehyde dehydrogenase (indole-3-acetaldehyde, NAD), EC 1.2.1.5
   H2O + indol-3-ylacetaldehyde + NAD → 2 H+ + indole-3-acetate + NADH  (mitochondrion)
   Genes: YALI0C03025g or YALI0D07942g or YALI0E00264g or YALI0F04444g
   KEGG R02678
   Note: Reaction included due to orthology with S. cerevisiae gene, added by getModelFromHomology

6. aldehyde dehydrogenase (indole-3-acetaldehyde, NADP), EC 1.2.1.5
   H2O + indol-3-ylacetaldehyde + NADP(+) → 2 H+ + indole-3-acetate + NADPH  (mitochondrion)
   Genes: YALI0C03025g or YALI0D07942g or YALI0E00264g or YALI0F04444g
   Evidence: PMID 9675847
   Note: Reaction included due to orthology with S. cerevisiae gene, added by getModelFromHomology

7. Aminobutyraldehyde dehydrogenase, EC 1.2.1.5
   4-aminobutanal + H2O + NAD → gamma-aminobutyrate + 2 H+ + NADH  (mitochondrion)
   Genes: YALI0C03025g or YALI0D07942g or YALI0E00264g or YALI0F04444g
   KEGG R02549

8. catalase, EC 1.11.1.6
   2 hydrogen peroxide → 2 H2O + oxygen  (cytoplasm)
   Genes: YALI0E34265g or YALI0E34749g or YALI0F30987g
   Evidence: PMID 3536508

9. catalase, EC 1.11.1.6
   2 hydrogen peroxide → 2 H2O + oxygen  (peroxisome)
   Genes: YALI0E34265g or YALI0E34749g or YALI0F30987g
   Evidence: PMID 9931255

10. L-tryptophan:oxygen 2,3-oxidoreductase (decyclizing), EC 1.13.11.52
   L-tryptophan + oxygen → N-formyl-L-kynurenine  (cytoplasm)
   Genes: YALI0F26455g
   Evidence: PMID 12062417
   KEGG R00678
   Note: Reaction included due to orthology and bidirectional BLAST with S. cerevisiae gene, added by getModelFromHomology

11. N-formyl-L-kynurenine amidohydrolase, EC 3.5.1.9
   H2O + N-formyl-L-kynurenine → formate + H+ + L-kynurenine  (cytoplasm)
   Genes: YALI0C06732g or YALI0E03806g
   Evidence: PMID 18205391
   KEGG R01959
   Note: Reaction included due to orthology with S. cerevisiae gene, added by getModelFromHomology

12. kynureninase, EC 3.7.1.3
   H2O + L-kynurenine → anthranilate + H+ + L-alanine  (cytoplasm)
   Genes: YALI0B22902g
   Evidence: PMID 12062417
   KEGG R00987
   Note: Reaction included due to orthology and bidirectional BLAST with S. cerevisiae gene, added by getModelFromHomology

13. kynurenine aminotransferase, EC 2.6.1.7
   L-kynurenine + pyruvate ⇌ L-alanine + kynurenic acid  (cytoplasm)
   Genes: YALI0E28787g
   Evidence: PMID 18205391
   KEGG R01959
   Note: Reaction included due to orthology and bidirectional BLAST with S. cerevisiae gene, added by getModelFromHomology

14. kynurenine 3-monooxygenase, EC 1.14.13.9
   H+ + L-kynurenine + NADPH + oxygen → 3-hydroxy-L-kynurenine + H2O + NADP(+)  (cytoplasm)
   Genes: YALI0D09867g
   Evidence: PMID 12062417
   KEGG R01960
   Note: Reaction included due to orthology and bidirectional BLAST with S. cerevisiae gene, added by getModelFromHomology

15. 3-hydroxy-L-kynurenine hydrolase, EC 3.7.1.3
   3-hydroxy-L-kynurenine + H2O → 3-hydroxyanthranilate + L-alanine  (cytoplasm)
   Genes: YALI0B22902g
   KEGG R02668
   Note: Reaction included due to orthology and bidirectional BLAST with S. cerevisiae gene, added by getModelFromHomology

16. 3-hydroxyanthranilate 3,4-dioxygenase, EC 1.13.11.6
   3-hydroxyanthranilate + oxygen → 2-amino-3-carboxymuconate-6-semialdehyde + H+  (cytoplasm)
   Genes: YALI0B02852g
   Evidence: PMID 9539135
   Note: Reaction included due to orthology with S. cerevisiae gene, added by getModelFromHomology

17. aldehyde dehydrogenase (acetaldehyde, NADP), EC 1.2.1.4
   acetaldehyde + H2O + NADP(+) → acetate + 2 H+ + NADPH  (cytoplasm)
   Genes: YALI0C03025g or YALI0D07942g or YALI0E00264g or YALI0F04444g
   Evidence: PMID 15256563
   KEGG R00711
   Note: Reaction included due to orthology with S. cerevisiae gene, added by getModelFromHomology

18. aldehyde dehydrogenase (indole-3-acetaldehyde, NADP), EC 1.2.1.4
   H2O + indol-3-ylacetaldehyde + NADP(+) → 2 H+ + indole-3-acetate + NADPH  (cytoplasm)
   Genes: YALI0C03025g or YALI0D07942g or YALI0E00264g or YALI0F04444g
   Note: Reaction included due to orthology with S. cerevisiae gene, added by getModelFromHomology

19. 2-aminoadipate transaminase, EC 2.6.1.39, 2.6.1.57, 2.6.1.7
   2-oxoadipic acid + L-glutamate ⇌ 2-oxoglutarate + L-2-aminoadipate  (cytoplasm)
   Genes: YALI0E08360g or YALI0E20977g or YALI0E28787g
   Evidence: PMID 10714900, 19342587
   KEGG R01939
   Note: Reaction included due to orthology and bidirectional BLAST with S. cerevisiae gene, added by getModelFromHomology

20. phenylalanine transaminase, EC 2.6.1.39, 2.6.1.57
   2-oxoglutarate + L-phenylalanine ⇌ keto-phenylpyruvate + L-glutamate  (cytoplasm)
   Genes: YALI0E20977g
   Evidence: PMID 9491082, 9491083
   KEGG R00694
   Note: Reaction included due to orthology and bidirectional BLAST with S. cerevisiae gene, added by getModelFromHomology

21. tyrosine transaminase, EC 2.6.1.39, 2.6.1.57
   3-(4-hydroxyphenyl)pyruvate + L-glutamate ⇌ 2-oxoglutarate + L-tyrosine  (cytoplasm)
   Genes: YALI0E20977g
   Evidence: PMID 9491082, 9491083
   KEGG R00734
   Note: Reaction included due to orthology and bidirectional BLAST with S. cerevisiae gene, added by getModelFromHomology

22. tryptophan transaminase, EC 2.6.1.39, 2.6.1.57
   2-oxoglutarate + L-tryptophan → indole-3-pyruvate + L-glutamate  (cytoplasm)
   Genes: YALI0E20977g
   Evidence: PMID 9491082, 9491083
   KEGG R00684
   Note: Reaction included due to orthology and bidirectional BLAST with S. cerevisiae gene, added by getModelFromHomology

23. glycine-cleavage complex (lipoamide), EC 1.2.4.2, 1.4.4.2, 1.8.1.4, 2.1.2.10, 2.3.1.61
   dihydrolipoamide + NAD → H+ + lipoamide + NADH  (mitochondrion)
   Genes: YALI0E00242g and YALI0F02849g and YALI0D20768g and YALI0A09856g
   KEGG R01698
   Note: Reaction included due to orthology and bidirectional BLAST with S. cerevisiae gene, added by getModelFromHomology, manual curated grRules

24. oxoglutarate dehydrogenase (lipoamide), EC 1.2.4.2, 1.8.1.4, 2.3.1.61
   2-oxoglutarate + H+ + lipoamide → CO2 + S(8)-succinyldihydrolipoamide  (mitochondrion)
   Genes: YALI0E16929g and YALI0D20768g and YALI0E33517g
   Evidence: PMID 10224250
   Note: Reaction included due to bidirectional BLAST with S. cerevisiae gene, added by getModelFromHomology

25. oxoglutarate dehydrogenase (dihydrolipoamide S-succinyltransferase), EC 1.2.4.2, 1.8.1.4, 2.3.1.61
   CoA + S(8)-succinyldihydrolipoamide → dihydrolipoamide + succinyl-CoA  (mitochondrion)
   Genes: YALI0E16929g and YALI0D20768g and YALI0E33517g
   Evidence: PMID 2178788
   Note: Reaction included due to bidirectional BLAST with S. cerevisiae gene, added by getModelFromHomology

Genes: YALI0E08360g, YALI0E20977g, YALI0E28787g, YALI0B22902g, YALI0B02852g, YALI0B08536g, YALI0E11099g, YALI0C03025g, YALI0D07942g, YALI0E00264g, YALI0F04444g, YALI0E34265g, YALI0E34749g, YALI0F30987g, YALI0E00242g, YALI0F02849g, YALI0D20768g, YALI0A09856g, YALI0D09867g, YALI0F26455g, YALI0C06732g, YALI0E03806g, YALI0E16929g, YALI0E33517g

Subsystem: Tryptophan metabolism